UDP-N-acetyl-D-glucosamine biosynthesis I in an organism or community that the file does not name
Subsystem of output_orthofinder_from_IAI1 (PaulineGHG/aucomana), a genome-scale metabolic model of an organism or community that the file does not name. It holds 4 reactions and 4 genes.

1. fused N-acetyl glucosamine-1-phosphate uridyltransferase; glucosamine-1-phosphate acetyl transferase (NAG1P-URIDYLTRANS-RXN)
   UTP + H+ + N-acetyl-α-D-glucosamine 1-phosphate -> UDP-N-acetyl-α-D-glucosamine + diphosphate  (cytosol)
   Genes: SF3810

2. glucosephosphate isomerase (PGLUCISOM-RXN)
   D-glucopyranose 6-phosphate <-> β-D-fructofuranose 6-phosphate  (cytosol)
   Genes: SF4180

3. L-glutamine:D-fructose-6-phosphate aminotransferase (L-GLN-FRUCT-6-P-AMINOTRANS-RXN)
   β-D-fructofuranose 6-phosphate + L-glutamine <-> D-glucosamine 6-phosphate + L-glutamate  (cytosol)
   Genes: SF3809

4. phosphoglucosamine mutase (5.4.2.10-RXN)
   D-glucosamine 6-phosphate <-> α-D-glucosamine 1-phosphate  (cytosol)
   Genes: SF3216

Genes: SF3216, SF3809, SF3810, SF4180